Cardiolipin Biosynthesis CL(18:1(9Z)/20:4(5Z,8Z,11Z,14Z)/20:4(5Z,8Z,11Z,14Z)/18:1(9Z)) (SMP0071038, PW072054)

Organism: Mus musculus
Category: Metabolic

Summary
Cardiolipin (CL) is an important component of the inner mitochondrial membrane where it constitutes about 20% of the total lipid composition. It is essential for the optimal function of numerous enzymes that are involved in mitochondrial energy metabolism (Wikipedia). Cardiolipin biosynthesis occurs mainly in the mitochondria, but there also exists an alternative synthesis route for CDP-diacylglycerol that takes place in the endoplasmic reticulum. This second route may supplement this pathway. All membrane-localized enzymes are coloured dark green in the image. First, dihydroxyacetone phosphate (or glycerone phosphate) from glycolysis is used by the cytosolic enzyme glycerol-3-phosphate dehydrogenase [NAD(+)] to synthesize sn-glycerol 3-phosphate. Second, the mitochondrial outer membrane enzyme glycerol-3-phosphate acyltransferase esterifies an acyl-group to the sn-1 position of sn-glycerol 3-phosphate to form 1-acyl-sn-glycerol 3-phosphate (lysophosphatidic acid or LPA). Third, the enzyme 1-acyl-sn-glycerol-3-phosphate acyltransferase converts LPA into phosphatidic acid (PA or 1,2-diacyl-sn-glycerol 3-phosphate) by esterifying an acyl-group to the sn-2 position of the glycerol backbone. PA is then transferred to the inner mitochondrial membrane to continue cardiolipin synthesis. Fourth, magnesium-dependent phosphatidate cytidylyltransferase catalyzes the conversion of PA into CDP-diacylglycerol. Fifth, CDP-diacylglycerol--glycerol-3-phosphate 3-phosphatidyltransferase synthesizes phosphatidylglycerophosphate (PGP). Sixth, phosphatidylglycerophosphatase and protein-tyrosine phosphatase dephosphorylates PGP to form phosphatidylglycerol (PG). Last, cardiolipin synthase catalyzes the synthesis of cardiolipin by transferring a phosphatidyl group from a second CDP-diacylglycerol to PG. It requires a divalent metal cation cofactor.

Reactions and transport
1. NADH + Dihydroxyacetone phosphate + Hydrogen Ion => NAD + Glycerol 3-phosphate; catalysed by Glycerol-3-phosphate dehydrogenase [NAD(+)], cytoplasmic (Gpd1)
2. Oleoyl-CoA + Glycerol 3-phosphate => Coenzyme A + LPA(18:1(9Z)/0:0); catalysed by Glycerol-3-phosphate acyltransferase 1, mitochondrial (Gpam)
3. LPA(18:1(9Z)/0:0) + Arachidonyl-CoA => PA(18:1(9Z)/20:4(5Z,8Z,11Z,14Z)) + Coenzyme A; catalysed by 1-acyl-sn-glycerol-3-phosphate acyltransferase epsilon (Agpat5)
4. Transport: PA(18:1(9Z)/20:4(5Z,8Z,11Z,14Z)) [Mitochondrial Outer Membrane] => PA(18:1(9Z)/20:4(5Z,8Z,11Z,14Z)) [Mitochondrial Inner Membrane]
5. PA(18:1(9Z)/20:4(5Z,8Z,11Z,14Z)) + Cytidine triphosphate => CDP-DG(18:1(9Z)/20:4(5Z,8Z,11Z,14Z)) + Pyrophosphate; catalysed by Phosphatidate cytidylyltransferase 2 (Cds2); EC 2.7.7.41
6. CDP-DG(18:1(9Z)/20:4(5Z,8Z,11Z,14Z)) + Glycerol 3-phosphate => Cytidine monophosphate + PGP(18:1(9Z)/20:4(5Z,8Z,11Z,14Z)); catalysed by CDP-diacylglycerol--glycerol-3-phosphate 3-phosphatidyltransferase, mitochondrial (Pgs1); EC 2.7.8.5
7. Water + PGP(18:1(9Z)/20:4(5Z,8Z,11Z,14Z)) => Phosphate + PG(18:1(9Z)/20:4(5Z,8Z,11Z,14Z)); catalysed by Phosphatidylglycerophosphatase and protein-tyrosine phosphatase 1 (Ptpmt1)
8. CDP-DG(20:4(5Z,8Z,11Z,14Z)/18:1(9Z)) + PG(18:1(9Z)/20:4(5Z,8Z,11Z,14Z)) => CL(18:1(9Z)/20:4(5Z,8Z,11Z,14Z)/20:4(5Z,8Z,11Z,14Z)/18:1(9Z)) + Cytidine monophosphate; catalysed by Cardiolipin synthase (CMP-forming) (Crls1)

Linked pathways
Glycolysis via Dihydroxyacetone phosphate

Proteins
Glycerol-3-phosphate acyltransferase 1, mitochondrial (Gpam, Q61586); Phosphatidylglycerophosphatase and protein-tyrosine phosphatase 1 (Ptpmt1, Q66GT5); CDP-diacylglycerol--glycerol-3-phosphate 3-phosphatidyltransferase, mitochondrial (Pgs1, Q8BHF7); Phosphatidate cytidylyltransferase 2 (Cds2, Q99L43); 1-acyl-sn-glycerol-3-phosphate acyltransferase epsilon (Agpat5, Q9D1E8); Cardiolipin synthase (CMP-forming) (Crls1, Q80ZM8); Glycerol-3-phosphate dehydrogenase [NAD(+)], cytoplasmic (Gpd1, P13707)

Metabolites
Arachidonyl-CoA; CDP-DG(18:1(9Z)/20:4(5Z,8Z,11Z,14Z)); CDP-DG(20:4(5Z,8Z,11Z,14Z)/18:1(9Z)); CL(18:1(9Z)/20:4(5Z,8Z,11Z,14Z)/20:4(5Z,8Z,11Z,14Z)/18:1(9Z)); Coenzyme A; Cytidine monophosphate; Cytidine triphosphate; Dihydroxyacetone phosphate; Glycerol 3-phosphate; Hydrogen Ion; LPA(18:1(9Z)/0:0); NAD; NADH; Oleoyl-CoA; PA(18:1(9Z)/20:4(5Z,8Z,11Z,14Z)); PG(18:1(9Z)/20:4(5Z,8Z,11Z,14Z)); PGP(18:1(9Z)/20:4(5Z,8Z,11Z,14Z)); Phosphate; Pyrophosphate; Water